BovataMiyake (maureencarey/paradigm): Histidine metabolism
Organism: an organism or community that the file does not name
3 reactions and 2 genes.
The model file names no subsystems; reactions are grouped by the subsystem or pathway that their identifiers have in BiGG, VMH, KEGG or MetaCyc, so a group may be only a fragment of its pathway.

1. HnRNP arginine N methyltransferase (ARMT), EC 2.1.1.-
   S-Adenosyl-L-methionine + L-Histidine -> N pai Methyl L histidine + S-Adenosyl-L-homocysteine + H+  (cytosol)
   Genes: BOVATA_024920-t37_1-p1

2. Phosphoribosylpyrophosphate synthetase (PRPPS), EC 2.7.6.1
   ATP + Alpha-D-Ribose 5-phosphate -> AMP + H+ + 5-Phospho-alpha-D-ribose 1-diphosphate  (cytosol)
   Genes: BOVATA_020960-t37_1-p1

3. Formimidoylglutamase (FGLU), EC 3.5.3.8
   N-Formimidoyl-L-glutamate + H2O + H+ -> Formamide + L-Glutamate  (cytosol)

Genes: BOVATA_024920-t37_1-p1, BOVATA_020960-t37_1-p1